A KEGG organism pathway
Organism: Anoxybacter fermentans (Prokaryotes > Bacteria > Clostridia > Anoxybacter)
Genes are placed on KEGG's reference pathway by orthology. The organism may not use every step.
Only part of this genome's gene assignments is listed here.

## Reactions
  L-Aspartate => 4-Phospho-L-aspartate. ATP + L-Aspartate <=> ADP + 4-Phospho-L-aspartate (R00480, EC 2.7.2.4). Catalysed by aspartate kinase: BBF96_02815.
  2-Oxoglutarate => Succinyl-CoA. 2 Reduced ferredoxin + Succinyl-CoA + CO2 + 2 H+ <=> 2 Oxidized ferredoxin + 2-Oxoglutarate + CoA (R01197, EC 1.2.7.11, 1.2.7.3). Catalysed by 2-oxoglutarate/2-oxoacid ferredoxin oxidoreductase subunit alpha: BBF96_05065, BBF96_08635; 2-oxoglutarate/2-oxoacid ferredoxin oxidoreductase subunit beta: BBF96_05060, BBF96_08630.
  Pyruvate => Acetyl-CoA. 2 Reduced ferredoxin + Acetyl-CoA + CO2 + 2 H+ <=> 2 Oxidized ferredoxin + Pyruvate + CoA (R01196, EC 1.2.7.1, 1.2.7.11). Catalysed by pyruvate ferredoxin oxidoreductase alpha subunit: porA (BBF96_14030); 2-oxoglutarate/2-oxoacid ferredoxin oxidoreductase subunit alpha: BBF96_05065, BBF96_08635; 2-oxoglutarate/2-oxoacid ferredoxin oxidoreductase subunit beta: BBF96_05060, BBF96_08630.
  2-Oxobutanoate => Propanoyl-CoA. 2 Oxidized ferredoxin + 2-Oxobutanoate + CoA <=> 2 Reduced ferredoxin + Propanoyl-CoA + CO2 + 2 H+ (R01199, EC 1.2.7.1). Catalysed by pyruvate ferredoxin oxidoreductase alpha subunit: porA.

Name of this pathway: 2-Oxocarboxylic acid metabolism - Anoxybacter fermentans
KEGG pathway aft01210
Class: Pathway map

2-Oxocarboxylic acids, also called 2-oxo acids and alpha-keto acids, are the most elementary set of metabolites that includes pyruvate (2-oxopropanoate), 2-oxobutanoate, oxaloacetate (2-oxosuccinate) and 2-oxoglutarate. This diagram illustrates the architecture of chain extension and modification reaction modules for 2-oxocarboxylic acids. The chain extension module RM001 is a tricarboxylic pathway where acetyl-CoA derived carbon is used to extend the chain length by one. The chain modification modules RM002 (including RM032) and RM033, together with a reductive amination step (RC00006 or RC00036), generate basic and branched-chain amino acids, respectively. The modification module RM030 is used in the biosynthesis of glucosinolates, a class of plant secondary metabolites, for conversion to oxime followed by addition of thio-glucose moiety. Furthermore, the chain extension from 2-oxoadipate to 2-oxosuberate is followed by coenzyme B biosynthesis in methonogenic archaea.
